Borkfalkia_sp904373255_corn_gapFilled_adapted (ParkinsonLab/Chicken_microbiome): D-arabinose degradation II
Organism: an organism or community that the file does not name
3 reactions and 1 gene.

1. D-arabinose aldose-ketose-isomerase (rxn01152_c0), EC 5.3.1.3
   D-Arabinose <-> D-Ribulose  (cytosol)
   Genes: k141_394_1_1407

2. L-fucose aldose-ketose-isomerase (rxn02263_c0), EC 5.3.1.25
   L-Fucose <-> L-Fuculose  (cytosol)
   Genes: k141_394_1_1407

3. D-arabinose aldose-ketose-isomerase (rxn15227_c0), EC 5.3.1.3
   D-Arabinose <-> alpha-D-Ribulose  (cytosol)
   Genes: k141_394_1_1407